# Carbon metabolism - Sulfitobacter albidus
KEGG pathway sual01200
Organism: Sulfitobacter albidus (Prokaryotes > Bacteria > Alphaproteobacteria > Sulfitobacter)
Genes are placed on KEGG's reference pathway by orthology. The organism may not use every step.
Class: Pathway map

Carbon metabolism is the most basic aspect of life. This map presents an overall view of central carbon metabolism, where the number of carbons is shown for each compound denoted by a circle, excluding a cofactor (CoA, CoM, THF, or THMPT) that is replaced by an asterisk. The map contains carbon utilization pathways of glycolysis (map00010), pentose phosphate pathway (map00030), and citrate cycle (map00020), and six known carbon fixation pathways (map00710 and map00720) as well as some pathways of methane metabolism (map00680). The six carbon fixation pathways are: (1) reductive pentose phosphate cycle (Calvin cycle) in plants and cyanobacteria that perform oxygenic photosynthesis, (2) reductive citrate cycle in photosynthetic green sulfur bacteria and some chemolithoautotrophs, (3) 3-hydroxypropionate bi-cycle in photosynthetic green nonsulfur bacteria, two variants of 4-hydroxybutyrate pathways in Crenarchaeota called (4) hydroxypropionate-hydroxybutyrate cycle and (5) dicarboxylate-hydroxybutyrate cycle, and (6) reductive acetyl-CoA pathway in methanogenic bacteria.

[Pentose phosphate pathway, non-oxidative phase, fructose-6P => ribose-5P (module M00007, complete in this genome)]
1. D-Fructose 6-phosphate + D-Glyceraldehyde 3-phosphate <=> D-Erythrose 4-phosphate + D-Xylulose 5-phosphate (R01067, EC 2.2.1.1). Catalysed by transketolase: tkt (KDD17_05450).
2. D-Erythrose 4-phosphate + D-Fructose 6-phosphate <=> Sedoheptulose 7-phosphate + D-Glyceraldehyde 3-phosphate. Sedoheptulose 7-phosphate + D-Glyceraldehyde 3-phosphate <=> D-Erythrose 4-phosphate + D-Fructose 6-phosphate (R08575, EC 2.2.1.2). Catalysed by transaldolase: fsa (KDD17_10100).
3. Sedoheptulose 7-phosphate + D-Glyceraldehyde 3-phosphate <=> D-Ribose 5-phosphate + D-Xylulose 5-phosphate (R01641, EC 2.2.1.1). Catalysed by transketolase: tkt.
4. D-Xylulose 5-phosphate <=> D-Ribulose 5-phosphate. D-Ribulose 5-phosphate <=> D-Xylulose 5-phosphate (R01529, EC 5.1.3.1). Catalysed by ribulose-phosphate 3-epimerase: KDD17_01095.
5. D-Ribulose 5-phosphate <=> D-Ribose 5-phosphate. D-Ribose 5-phosphate <=> D-Ribulose 5-phosphate (R01056, EC 5.3.1.6). Catalysed by ribose 5-phosphate isomerase A: rpiA (KDD17_03765); ribose 5-phosphate isomerase B: rpiB (KDD17_01520).

[Entner-Doudoroff pathway, glucose-6P => glyceraldehyde-3P + pyruvate (module M00008, complete in this genome)]
1. beta-D-Glucose 6-phosphate => D-Glucono-1,5-lactone 6-phosphate. beta-D-Glucose 6-phosphate + NADP+ <=> D-Glucono-1,5-lactone 6-phosphate + NADPH + H+ (R02736, EC 1.1.1.363, 1.1.1.49). Catalysed by glucose-6-phosphate 1-dehydrogenase: zwf (KDD17_07535).
2. D-Glucono-1,5-lactone 6-phosphate => 6-Phospho-D-gluconate. D-Glucono-1,5-lactone 6-phosphate + H2O <=> 6-Phospho-D-gluconate (R02035, EC 3.1.1.31). Catalysed by 6-phosphogluconolactonase: pgl (KDD17_07530).
3. 6-Phospho-D-gluconate => 2-Dehydro-3-deoxy-6-phospho-D-gluconate. 6-Phospho-D-gluconate <=> 2-Dehydro-3-deoxy-6-phospho-D-gluconate + H2O (R02036, EC 4.2.1.12). Catalysed by phosphogluconate dehydratase: edd (KDD17_01965).
4. 2-Dehydro-3-deoxy-6-phospho-D-gluconate <=> D-Glyceraldehyde 3-phosphate + Pyruvate (R05605, EC 4.1.2.14). Catalysed by 2-dehydro-3-deoxyphosphogluconate aldolase / (4S)-4-hydroxy-2-oxoglutarate aldolase: eda (KDD17_01970).

[Serine biosynthesis, glycerate-3P => serine (module M00020, complete in this genome)]
1. 3-Phospho-D-glycerate => 3-Phosphonooxypyruvate. 3-Phospho-D-glycerate + NAD+ <=> 3-Phosphonooxypyruvate + NADH + H+ (R01513, EC 1.1.1.95). Catalysed by D-3-phosphoglycerate dehydrogenase / 2-oxoglutarate reductase: serA (KDD17_15250).
2. 3-Phosphonooxypyruvate => O-Phospho-L-serine. O-Phospho-L-serine + 2-Oxoglutarate <=> 3-Phosphonooxypyruvate + L-Glutamate (R04173, EC 2.6.1.52). Catalysed by phosphoserine aminotransferase: KDD17_15255.
3. O-Phospho-L-serine => L-Serine. O-Phospho-L-serine + H2O <=> L-Serine + Orthophosphate (R00582, EC 3.1.3.3). Catalysed by phosphoserine phosphatase: serB (KDD17_15340).

[Citrate cycle, first carbon oxidation, oxaloacetate => 2-oxoglutarate (module M00010, complete in this genome)]
1. Oxaloacetate + Acetyl-CoA <=> Citrate. Citrate + CoA <=> Acetyl-CoA + H2O + Oxaloacetate (R00351, EC 2.3.3.1). Catalysed by citrate synthase: KDD17_07925.
2. Citrate => Isocitrate. Citrate <=> cis-Aconitate + H2O (R01325, EC 4.2.1.3). Catalysed by aconitate hydratase 2 / 2-methylisocitrate dehydratase: KDD17_05830. Then: Isocitrate <=> cis-Aconitate + H2O (R01900, EC 4.2.1.3). Catalysed by aconitate hydratase 2 / 2-methylisocitrate dehydratase: KDD17_05830. Alternatively: Citrate <=> Isocitrate (R01324, EC 4.2.1.3). Catalysed by aconitate hydratase 2 / 2-methylisocitrate dehydratase: KDD17_05830.
3. Isocitrate => 2-Oxoglutarate. Isocitrate + NADP+ <=> Oxalosuccinate + NADPH + H+ (R01899, EC 1.1.1.42). Catalysed by isocitrate dehydrogenase: KDD17_07385, KDD17_07390. Then: Oxalosuccinate <=> 2-Oxoglutarate + CO2 (R00268, EC 1.1.1.42). Catalysed by isocitrate dehydrogenase: KDD17_07385, KDD17_07390. Alternatively: Isocitrate + NADP+ <=> 2-Oxoglutarate + CO2 + NADPH + H+ (R00267, EC 1.1.1.42). Catalysed by isocitrate dehydrogenase: KDD17_07385, KDD17_07390.

[Propanoyl-CoA metabolism, propanoyl-CoA => succinyl-CoA (module M00741, complete in this genome)]
1. Propanoyl-CoA => (S)-Methylmalonyl-CoA. ATP + Propanoyl-CoA + HCO3- <=> ADP + Orthophosphate + (S)-Methylmalonyl-CoA (R01859, EC 6.4.1.3). Catalysed by propionyl-CoA carboxylase alpha subunit: KDD17_03250; propionyl-CoA carboxylase beta subunit: KDD17_03215.
2. (S)-Methylmalonyl-CoA => (R)-Methylmalonyl-CoA. (R)-Methylmalonyl-CoA <=> (S)-Methylmalonyl-CoA (R02765, EC 5.1.99.1). Catalysed by methylmalonyl-CoA/ethylmalonyl-CoA epimerase: mce (KDD17_00425).
3. (R)-Methylmalonyl-CoA <=> Succinyl-CoA (R00833, EC 5.4.99.2). Catalysed by methylmalonyl-CoA mutase: scpA (KDD17_03265).

[CAM (Crassulacean acid metabolism), light (module M00169, complete in this genome)]
1. (S)-Malate <=> Pyruvate + CO2. (S)-Malate + NADP+ <=> Pyruvate + CO2 + NADPH + H+ (R00216, EC 1.1.1.40). Catalysed by malate dehydrogenase (oxaloacetate-decarboxylating)(NADP+): KDD17_10910.
2. Pyruvate => Phosphoenolpyruvate. ATP + Pyruvate + Orthophosphate <=> AMP + Phosphoenolpyruvate + Diphosphate (R00206, EC 2.7.9.1). Catalysed by pyruvate, orthophosphate dikinase: KDD17_03920.

[Ethylmalonyl pathway (module M00373, partly present)]
1. Acetyl-CoA <=> Acetoacetyl-CoA. 2 Acetyl-CoA <=> CoA + Acetoacetyl-CoA (R00238, EC 2.3.1.16, 2.3.1.9). Catalysed by acetyl-CoA C-acetyltransferase: KDD17_11355, KDD17_12965, KDD17_15220, KDD17_16680, KDD17_17720.
2. Acetoacetyl-CoA <=> (R)-3-Hydroxybutanoyl-CoA. (R)-3-Hydroxybutanoyl-CoA + NADP+ <=> Acetoacetyl-CoA + NADPH + H+ (R01977, EC 1.1.1.36). Catalysed by acetoacetyl-CoA reductase: KDD17_04160, phbB (KDD17_11360).
3. (R)-3-Hydroxybutanoyl-CoA <=> Crotonoyl-CoA. (R)-3-Hydroxybutanoyl-CoA <=> Crotonoyl-CoA + H2O (R03027, EC 4.2.1.55). Catalysed by 3-hydroxybutyryl-CoA dehydratase: KDD17_11205.
4. Crotonoyl-CoA => (2S)-Ethylmalonyl-CoA. Reaction R09291. No gene is listed for this step.
5. (2S)-Ethylmalonyl-CoA <=> (2R)-Ethylmalonyl-CoA (R09979, EC 5.1.99.1). Catalysed by methylmalonyl-CoA/ethylmalonyl-CoA epimerase: mce.
6. (2R)-Ethylmalonyl-CoA <=> (2S)-Methylsuccinyl-CoA (R09292, EC 5.4.99.63). Catalysed by ethylmalonyl-CoA mutase: KDD17_02235.
7. (2S)-Methylsuccinyl-CoA => 2-Methylfumaryl-CoA. (2S)-Methylsuccinyl-CoA + Electron-transferring flavoprotein <=> 2-Methylfumaryl-CoA + Reduced electron-transferring flavoprotein (R09293, EC 1.3.8.12). Catalysed by (2S)-methylsuccinyl-CoA dehydrogenase: KDD17_12410.
8. 2-Methylfumaryl-CoA <=> L-erythro-3-Methylmalyl-CoA. L-erythro-3-Methylmalyl-CoA <=> 2-Methylfumaryl-CoA + H2O (R05076, EC 4.2.1.148). Catalysed by 2-methylfumaryl-CoA hydratase: KDD17_02125.
9. L-erythro-3-Methylmalyl-CoA <=> Propanoyl-CoA + Glyoxylate. Propanoyl-CoA + Glyoxylate <=> L-erythro-3-Methylmalyl-CoA (R00934, EC 4.1.3.24). Catalysed by malyl-CoA/(S)-citramalyl-CoA lyase: KDD17_13110.
10. Glyoxylate <=> L-Malyl-CoA. L-Malyl-CoA <=> Acetyl-CoA + Glyoxylate (R00473, EC 4.1.3.24). Catalysed by malyl-CoA/(S)-citramalyl-CoA lyase: KDD17_13110.
11. L-Malyl-CoA => (S)-Malate. L-Malyl-CoA + H2O <=> (S)-Malate + CoA (R10612, EC 3.1.2.30). Catalysed by (3S)-malyl-CoA thioesterase: KDD17_02140.
12. From the product of step 9: Propanoyl-CoA => (S)-Methylmalonyl-CoA. Reaction R01859 (KDD17_03250, KDD17_03215), as in step 1 of module M00741.
13. (S)-Methylmalonyl-CoA => (R)-Methylmalonyl-CoA. Reaction R02765 (mce), as in step 2 of module M00741.
14. (R)-Methylmalonyl-CoA => Succinyl-CoA. Reaction R00833 (scpA), as in step 3 of module M00741.

[3-Hydroxypropionate bi-cycle (module M00376, partly present)]
1. Acetyl-CoA => Malonyl-CoA. ATP + Acetyl-CoA + HCO3- <=> ADP + Orthophosphate + Malonyl-CoA (R00742, EC 6.4.1.2). Catalysed by acetyl-CoA carboxylase carboxyl transferase subunit alpha: KDD17_13125; acetyl-CoA carboxylase carboxyl transferase subunit beta: KDD17_16295.
2. Malonyl-CoA => 3-Oxopropanoate. Reaction R00740. No gene is listed for this step.
3. 3-Oxopropanoate => 3-Hydroxypropanoate. Reaction R09289. No gene is listed for this step.
4. 3-Hydroxypropanoate => 3-Hydroxypropionyl-CoA. Reaction R09286. No gene is listed for this step.
5. 3-Hydroxypropionyl-CoA => Propenoyl-CoA. 3-Hydroxypropionyl-CoA <=> Propenoyl-CoA + H2O (R03045, EC 4.2.1.17). Catalysed by 3-hydroxyacyl-CoA dehydrogenase / enoyl-CoA hydratase / 3-hydroxybutyryl-CoA epimerase: KDD17_10840.
6. Propenoyl-CoA => Propanoyl-CoA. Reaction R00919. No gene is listed for this step.
7. Propanoyl-CoA => (S)-Methylmalonyl-CoA. Reaction R01859 (KDD17_03250, KDD17_03215), as in step 1 of module M00741.
8. (S)-Methylmalonyl-CoA => (R)-Methylmalonyl-CoA. Reaction R02765 (mce), as in step 2 of module M00741.
9. (R)-Methylmalonyl-CoA => Succinyl-CoA. Reaction R00833 (scpA), as in step 3 of module M00741.
10. Succinyl-CoA <=> Succinate. Reaction R00406. No gene is listed for this step.
11. Succinate <=> Fumarate. Quinone + Succinate <=> Hydroquinone + Fumarate (R02164, EC 1.3.5.1). Catalysed by succinate dehydrogenase iron-sulfur subunit: KDD17_02200; succinate dehydrogenase cytochrome b subunit: sdhC (KDD17_02175); succinate dehydrogenase membrane anchor subunit: sdhD (KDD17_02180).
12. Fumarate <=> (S)-Malate. (S)-Malate <=> Fumarate + H2O (R01082, EC 4.2.1.2). Catalysed by fumarate hydratase, class II: fumC (KDD17_07085).
13. (S)-Malate <=> L-Malyl-CoA. Reaction R00406. No gene is listed for this step.
14. L-Malyl-CoA <=> Acetyl-CoA + Glyoxylate. Reaction R00473 (KDD17_13110), as in step 10 of module M00373.
15. From the product of step 6: Propanoyl-CoA <=> L-erythro-3-Methylmalyl-CoA. Reaction R00934 (KDD17_13110), as in step 9 of module M00373.
16. L-erythro-3-Methylmalyl-CoA <=> 2-Methylfumaryl-CoA. Reaction R05076 (KDD17_02125), as in step 8 of module M00373.
17. 2-Methylfumaryl-CoA <=> 3-Methylfumaryl-CoA (R09283, EC 5.4.1.3). Catalysed by 2-methylfumaryl-CoA isomerase: KDD17_12265.
18. 3-Methylfumaryl-CoA => (3S)-Citramalyl-CoA. 3-Methylfumaryl-CoA + H2O <=> (3S)-Citramalyl-CoA (R09282, EC 4.2.1.153). Catalysed by 3-methylfumaryl-CoA hydratase: KDD17_01275, KDD17_12270.
19. (3S)-Citramalyl-CoA <=> Acetyl-CoA + Pyruvate (R00237, EC 4.1.3.25). Catalysed by malyl-CoA/(S)-citramalyl-CoA lyase: KDD17_13110.

[Reductive pentose phosphate cycle (Calvin cycle) (module M00165, partly present)]
1. CO2 + D-Ribulose 1,5-bisphosphate => 3-Phospho-D-glycerate. Reaction R00024. No gene is listed for this step.
2. 3-Phospho-D-glycerate <=> 3-Phospho-D-glyceroyl phosphate. ATP + 3-Phospho-D-glycerate <=> ADP + 3-Phospho-D-glyceroyl phosphate (R01512, EC 2.7.2.3). Catalysed by phosphoglycerate kinase: KDD17_05325.
3. 3-Phospho-D-glyceroyl phosphate <=> D-Glyceraldehyde 3-phosphate. D-Glyceraldehyde 3-phosphate + Orthophosphate + NAD+ <=> 3-Phospho-D-glyceroyl phosphate + NADH + H+ (R01061, EC 1.2.1.12). Catalysed by glyceraldehyde 3-phosphate dehydrogenase (phosphorylating): gap (KDD17_00400), gap (KDD17_05435).
4. D-Glyceraldehyde 3-phosphate <=> Glycerone phosphate (R01015, EC 5.3.1.1). Catalysed by triosephosphate isomerase (TIM): tpiA (KDD17_05595).
5. D-Glyceraldehyde 3-phosphate + Glycerone phosphate <=> D-Fructose 1,6-bisphosphate. D-Fructose 1,6-bisphosphate <=> Glycerone phosphate + D-Glyceraldehyde 3-phosphate (R01068, EC 4.1.2.13). Catalysed by fructose-bisphosphate aldolase, class I: KDD17_07105.
6. D-Fructose 1,6-bisphosphate => D-Fructose 6-phosphate. D-Fructose 1,6-bisphosphate + H2O <=> D-Fructose 6-phosphate + Orthophosphate (R00762, EC 3.1.3.11). Catalysed by fructose-1,6-bisphosphatase I: KDD17_17570.
7. D-Fructose 6-phosphate + D-Glyceraldehyde 3-phosphate <=> D-Erythrose 4-phosphate + D-Xylulose 5-phosphate. Reaction R01067 (tkt), as in step 1 of module M00007.
8. D-Erythrose 4-phosphate + Glycerone phosphate => Sedoheptulose 1,7-bisphosphate. Sedoheptulose 1,7-bisphosphate <=> Glycerone phosphate + D-Erythrose 4-phosphate (R01829, EC 4.1.2.13). Catalysed by fructose-bisphosphate aldolase, class I: KDD17_07105.
9. From the product of step 7: D-Erythrose 4-phosphate + D-Fructose 6-phosphate <=> Sedoheptulose 7-phosphate + D-Glyceraldehyde 3-phosphate. Reaction R08575 (fsa), as in step 2 of module M00007.
10. From the product of step 8: Sedoheptulose 1,7-bisphosphate => Sedoheptulose 7-phosphate. Reaction R01845. No gene is listed for this step.
11. Sedoheptulose 7-phosphate + D-Glyceraldehyde 3-phosphate <=> D-Ribose 5-phosphate + D-Xylulose 5-phosphate. Reaction R01641 (tkt), as in step 3 of module M00007.
12. D-Ribose 5-phosphate <=> D-Ribulose 5-phosphate. Reaction R01056 (rpiA, rpiB), as in step 5 of module M00007.
13. From the product of step 11: D-Xylulose 5-phosphate <=> D-Ribulose 5-phosphate. Reaction R01529 (KDD17_01095), as in step 4 of module M00007.
14. D-Ribulose 5-phosphate => D-Ribulose 1,5-bisphosphate. Reaction R01523. No gene is listed for this step.

[Pentose phosphate pathway (Pentose phosphate cycle) (module M00004, partly present)]
1. beta-D-Glucose 6-phosphate => D-Glucono-1,5-lactone 6-phosphate. Reaction R02736 (zwf), as in step 1 of module M00008. Alternatively: beta-D-Glucose 6-phosphate + NAD+ <=> D-Glucono-1,5-lactone 6-phosphate + NADH + H+ (R10907, EC 1.1.1.363). Catalysed by glucose-6-phosphate 1-dehydrogenase: zwf.
2. D-Glucono-1,5-lactone 6-phosphate => 6-Phospho-D-gluconate. Reaction R02035 (pgl), as in step 2 of module M00008.
3. 6-Phospho-D-gluconate => D-Ribulose 5-phosphate. Reaction R01528 or R10221. No gene is listed for this step.
4. D-Ribulose 5-phosphate <=> D-Xylulose 5-phosphate. Reaction R01529 (KDD17_01095), as in step 4 of module M00007.
5. From the product of step 3: D-Ribulose 5-phosphate <=> D-Ribose 5-phosphate. Reaction R01056 (rpiA, rpiB), as in step 5 of module M00007.
6. D-Ribose 5-phosphate + D-Xylulose 5-phosphate <=> Sedoheptulose 7-phosphate + D-Glyceraldehyde 3-phosphate. Reaction R01641 (tkt), as in step 3 of module M00007.
7. Sedoheptulose 7-phosphate + D-Glyceraldehyde 3-phosphate <=> D-Erythrose 4-phosphate + D-Fructose 6-phosphate. Reaction R08575 (fsa), as in step 2 of module M00007.
8. D-Erythrose 4-phosphate + D-Xylulose 5-phosphate <=> D-Fructose 6-phosphate + D-Glyceraldehyde 3-phosphate. Reaction R01067 (tkt), as in step 1 of module M00007.
9. D-Fructose 6-phosphate <=> alpha-D-Glucose 6-phosphate. alpha-D-Glucose 6-phosphate <=> D-Fructose 6-phosphate (R13199, EC 5.3.1.9). Catalysed by glucose-6-phosphate isomerase: pgi (KDD17_07525).
10. alpha-D-Glucose 6-phosphate <=> beta-D-Glucose 6-phosphate (R02739, EC 5.3.1.9). Catalysed by glucose-6-phosphate isomerase: pgi.

[Glycolysis (Embden-Meyerhof pathway), glucose => pyruvate (module M00001, partly present)]
1. alpha-D-Glucose => alpha-D-Glucose 6-phosphate. ATP + alpha-D-Glucose <=> ADP + alpha-D-Glucose 6-phosphate (R01786, EC 2.7.1.2). Catalysed by glucokinase: KDD17_16065.
2. alpha-D-Glucose 6-phosphate <=> D-Fructose 6-phosphate. Reaction R13199 (pgi), as in step 9 of module M00004.
3. D-Fructose 6-phosphate => D-Fructose 1,6-bisphosphate. Reaction R00756 or R05805. No gene is listed for this step.
4. D-Fructose 1,6-bisphosphate <=> Glycerone phosphate + D-Glyceraldehyde 3-phosphate. Reaction R01068 (KDD17_07105), as in step 5 of module M00165.
5. Glycerone phosphate <=> D-Glyceraldehyde 3-phosphate. Reaction R01015 (tpiA), as in step 4 of module M00165.
6. D-Glyceraldehyde 3-phosphate <=> 3-Phospho-D-glyceroyl phosphate. Reaction R01061 (gap), as in step 3 of module M00165.
7. 3-Phospho-D-glyceroyl phosphate <=> 3-Phospho-D-glycerate. Reaction R01512 (KDD17_05325), as in step 2 of module M00165.
8. 3-Phospho-D-glycerate <=> 2-Phospho-D-glycerate. Reaction R01518. No gene is listed for this step.
9. 2-Phospho-D-glycerate <=> Phosphoenolpyruvate. 2-Phospho-D-glycerate <=> Phosphoenolpyruvate + H2O (R00658, EC 4.2.1.11). Catalysed by enolase 1/2/3: eno (KDD17_07560).
10. Phosphoenolpyruvate => Pyruvate. ATP + Pyruvate <=> ADP + Phosphoenolpyruvate (R00200, EC 2.7.1.40). Catalysed by pyruvate kinase: pyk (KDD17_13080).

[Citrate cycle (TCA cycle, Krebs cycle) (module M00009, partly present)]
1. Acetyl-CoA + Oxaloacetate <=> Citrate. Reaction R00351 (KDD17_07925), as in step 1 of module M00010.
2. Citrate => Isocitrate. Reaction R01325 (KDD17_05830), as in step 2 of module M00010. Then: Reaction R01900 (KDD17_05830), as in step 2 of module M00010. Alternatively: Reaction R01324 (KDD17_05830), as in step 2 of module M00010.
3. Isocitrate => 2-Oxoglutarate. Reaction R01899 (KDD17_07385, KDD17_07390), as in step 3 of module M00010. Then: Reaction R00268 (KDD17_07385, KDD17_07390), as in step 3 of module M00010. Alternatively: Reaction R00267 (KDD17_07385, KDD17_07390), as in step 3 of module M00010.
4. 2-Oxoglutarate + Enzyme N6-(lipoyl)lysine => [Dihydrolipoyllysine-residue succinyltransferase] S-succinyldihydrolipoyllysine. 2-Oxoglutarate + Thiamin diphosphate <=> 3-Carboxy-1-hydroxypropyl-ThPP + CO2 (R00621, EC 1.2.4.2). Catalysed by 2-oxoglutarate dehydrogenase E1 component: KDD17_02085. Then: 3-Carboxy-1-hydroxypropyl-ThPP + Enzyme N6-(lipoyl)lysine <=> [Dihydrolipoyllysine-residue succinyltransferase] S-succinyldihydrolipoyllysine + Thiamin diphosphate (R03316, EC 1.2.4.2). Catalysed by 2-oxoglutarate dehydrogenase E1 component: KDD17_02085. Alternatively: 2-Oxoglutarate + Enzyme N6-(lipoyl)lysine <=> [Dihydrolipoyllysine-residue succinyltransferase] S-succinyldihydrolipoyllysine + CO2 (R01700, EC 1.2.4.2). Catalysed by 2-oxoglutarate dehydrogenase E1 component: KDD17_02085.
5. [Dihydrolipoyllysine-residue succinyltransferase] S-succinyldihydrolipoyllysine => Succinyl-CoA + Enzyme N6-(dihydrolipoyl)lysine. Succinyl-CoA + Enzyme N6-(dihydrolipoyl)lysine <=> CoA + [Dihydrolipoyllysine-residue succinyltransferase] S-succinyldihydrolipoyllysine (R02570, EC 2.3.1.61). Catalysed by 2-oxoglutarate dehydrogenase E2 component (dihydrolipoamide succinyltransferase): odhB (KDD17_02080).
6. Enzyme N6-(dihydrolipoyl)lysine => Enzyme N6-(lipoyl)lysine. Enzyme N6-(dihydrolipoyl)lysine + NAD+ <=> Enzyme N6-(lipoyl)lysine + NADH + H+ (R07618, EC 1.8.1.4). Catalysed by dihydrolipoyl dehydrogenase: lpdA (KDD17_05380).
7. Succinyl-CoA <=> Succinate. ATP + Succinate + CoA <=> ADP + Orthophosphate + Succinyl-CoA (R00405, EC 6.2.1.5). Catalysed by succinyl-CoA synthetase beta subunit: sucC (KDD17_02120).
8. Succinate <=> Fumarate. Reaction R02164 (KDD17_02200, sdhC, sdhD), as in step 11 of module M00376.
9. Fumarate <=> (S)-Malate. Reaction R01082 (fumC), as in step 12 of module M00376.
10. (S)-Malate <=> Oxaloacetate. (S)-Malate + NAD+ <=> Oxaloacetate + NADH + H+ (R00342, EC 1.1.1.37). Catalysed by malate dehydrogenase: mdh (KDD17_02160).

[Formaldehyde assimilation, serine pathway (module M00346, partly present)]
1. Glycine => L-Serine. 5,10-Methylenetetrahydrofolate + Glycine + H2O <=> Tetrahydrofolate + L-Serine (R00945, EC 2.1.2.1). Catalysed by glycine hydroxymethyltransferase: KDD17_10945.
2. L-Serine => Hydroxypyruvate. Reaction R00588. No gene is listed for this step.
3. Hydroxypyruvate => D-Glycerate. Reaction R01388. No gene is listed for this step.
4. D-Glycerate => 2-Phospho-D-glycerate. D-Glycerate + ATP <=> 2-Phospho-D-glycerate + ADP (R08572, EC 2.7.1.165). Catalysed by glycerate 2-kinase: KDD17_13205.
5. 2-Phospho-D-glycerate <=> Phosphoenolpyruvate. Reaction R00658 (eno), as in step 9 of module M00001.
6. Phosphoenolpyruvate => Oxaloacetate. Reaction R00345. No gene is listed for this step.
7. Oxaloacetate <=> (S)-Malate. Reaction R00342 (mdh), as in step 10 of module M00009.
8. (S)-Malate => L-Malyl-CoA. Reaction R01256. No gene is listed for this step.
9. L-Malyl-CoA <=> Glyoxylate. Reaction R00473 (KDD17_13110), as in step 10 of module M00373.
10. Glyoxylate => Glycine. Reaction R00588. No gene is listed for this step.

[Further reactions]
* Crotonoyl-CoA <=> (S)-3-Hydroxybutanoyl-CoA. (S)-3-Hydroxybutanoyl-CoA <=> Crotonoyl-CoA + H2O (R03026, EC 4.2.1.150, 4.2.1.17). Catalysed by short-chain-enoyl-CoA hydratase: KDD17_15200; 3-hydroxyacyl-CoA dehydrogenase / enoyl-CoA hydratase / 3-hydroxybutyryl-CoA epimerase: KDD17_10840.
* (S)-3-Hydroxybutanoyl-CoA <=> Acetoacetyl-CoA. (S)-3-Hydroxybutanoyl-CoA + NAD+ <=> Acetoacetyl-CoA + NADH + H+ (R01975, EC 1.1.1.35). Catalysed by 3-hydroxyacyl-CoA dehydrogenase / enoyl-CoA hydratase / 3-hydroxybutyryl-CoA epimerase: KDD17_10840; 3-hydroxyacyl-CoA dehydrogenase: KDD17_01065, KDD17_17825.
* Pyruvate => Oxaloacetate. ATP + Pyruvate + HCO3- <=> ADP + Orthophosphate + Oxaloacetate (R00344, EC 6.4.1.1). Catalysed by pyruvate carboxylase: KDD17_08825.
* Glycine => Ammonia. Glycine + Tetrahydrofolate + NAD+ <=> 5,10-Methylenetetrahydrofolate + Ammonia + CO2 + NADH + H+ (R01221, EC 1.4.1.27). Catalysed by dihydrolipoyl dehydrogenase: lpdA; glycine cleavage system H protein: gcvH (KDD17_00705).
* Acetyl phosphate <=> Acetyl-CoA. Acetyl-CoA + Orthophosphate <=> CoA + Acetyl phosphate (R00230, EC 2.3.1.8). Catalysed by phosphate acetyltransferase: pta (KDD17_13275).
* Acetate => Acetyl-CoA. ATP + Acetate + CoA <=> AMP + Diphosphate + Acetyl-CoA (R00235, EC 6.2.1.1). Catalysed by acetyl-CoA synthetase: acs (KDD17_04130).
* Formate + Tetrahydrofolate => 10-Formyltetrahydrofolate. Tetrahydrofolate + Formate + ATP <=> ADP + Orthophosphate + 10-Formyltetrahydrofolate (R00943, EC 6.3.4.3). Catalysed by formate--tetrahydrofolate ligase: KDD17_09995.
* 10-Formyltetrahydrofolate => 5,10-Methenyltetrahydrofolate. 5,10-Methenyltetrahydrofolate + H2O <=> 10-Formyltetrahydrofolate + H+ (R01655, EC 3.5.4.9). Catalysed by methylenetetrahydrofolate dehydrogenase (NADP+) / methenyltetrahydrofolate cyclohydrolase: folD (KDD17_09990).
* 5,10-Methenyltetrahydrofolate => 5,10-Methylenetetrahydrofolate. 5,10-Methylenetetrahydrofolate + NADP+ <=> 5,10-Methenyltetrahydrofolate + NADPH (R01220, EC 1.5.1.5). Catalysed by methylenetetrahydrofolate dehydrogenase (NADP+) / methenyltetrahydrofolate cyclohydrolase: folD.
* 5,10-Methylenetetrahydrofolate => 5-Methyltetrahydrofolate. 5-Methyltetrahydrofolate + NAD+ <=> 5,10-Methylenetetrahydrofolate + NADH + H+ (R07168, EC 1.5.1.54). Catalysed by methylenetetrahydrofolate reductase (NADH): KDD17_07245, KDD17_09610.
* 3-Oxopropanoate => Acetyl-CoA. 3-Oxopropanoate + CoA + NAD+ <=> Acetyl-CoA + CO2 + NADH + H+ (R00705, EC 1.2.1.18, 1.2.1.27). Catalysed by malonate-semialdehyde dehydrogenase (acetylating) / methylmalonate-semialdehyde dehydrogenase: KDD17_05410.
* 3-Oxopropanoate => Acetyl-CoA. 3-Oxopropanoate + CoA + NADP+ <=> Acetyl-CoA + CO2 + NADPH + H+ (R00706, EC 1.2.1.18). Catalysed by malonate-semialdehyde dehydrogenase (acetylating) / methylmalonate-semialdehyde dehydrogenase: KDD17_05410.
* Trimethylamine => 2-(Methylthio)ethanesulfonate. Trimethylamine + Coenzyme M <=> 2-(Methylthio)ethanesulfonate + Dimethylamine (R09124, EC 2.1.1.250). Catalysed by trimethylamine---corrinoid protein Co-methyltransferase: KDD17_06480, KDD17_07780, KDD17_09390, KDD17_17095.
* 2-Dehydro-3-deoxy-D-gluconate => 2-Dehydro-3-deoxy-6-phospho-D-gluconate. ATP + 2-Dehydro-3-deoxy-D-gluconate <=> ADP + 2-Dehydro-3-deoxy-6-phospho-D-gluconate (R01541, EC 2.7.1.45). Catalysed by 2-dehydro-3-deoxygluconokinase: KDD17_17690.
* Oxaloacetate => Phosphoenolpyruvate. ATP + Oxaloacetate <=> ADP + Phosphoenolpyruvate + CO2 (R00341, EC 4.1.1.49). Catalysed by phosphoenolpyruvate carboxykinase (ATP): KDD17_12385.
* Dihydrolipoylprotein => Lipoylprotein. Dihydrolipoylprotein + NAD+ <=> Lipoylprotein + NADH + H+ (R03815, EC 1.8.1.4). Catalysed by dihydrolipoyl dehydrogenase: lpdA.
* L-Serine => O-Acetyl-L-serine. L-Serine + Acetyl-CoA <=> O-Acetyl-L-serine + CoA (R00586, EC 2.3.1.30). Catalysed by serine O-acetyltransferase: cysE (KDD17_05290).
* D-Ribose 5-phosphate <=> 5-Phospho-alpha-D-ribose 1-diphosphate. ATP + D-Ribose 5-phosphate <=> AMP + 5-Phospho-alpha-D-ribose 1-diphosphate (R01049, EC 2.7.6.1). Catalysed by ribose-phosphate pyrophosphokinase: KDD17_11235.
* 2-Oxoglutarate <=> L-Glutamate. L-Glutamate + NADP+ + H2O <=> 2-Oxoglutarate + Ammonia + NADPH + H+ (R00248, EC 1.4.1.3). Catalysed by glutamate dehydrogenase (NAD(P)+): KDD17_09210.
* (Z)-But-2-ene-1,2,3-tricarboxylate <=> (2S,3R)-3-Hydroxybutane-1,2,3-tricarboxylate. (2S,3R)-3-Hydroxybutane-1,2,3-tricarboxylate <=> (Z)-But-2-ene-1,2,3-tricarboxylate + H2O (R04425, EC 4.2.1.99). Catalysed by aconitate hydratase 2 / 2-methylisocitrate dehydratase: KDD17_05830.
* (S)-Malate <=> Acetyl-CoA + Glyoxylate. (S)-Malate + CoA <=> Acetyl-CoA + H2O + Glyoxylate (R00472, EC 2.3.3.9). Catalysed by malate synthase: KDD17_08525.
* Pyruvate => Acetyl-CoA. Pyruvate + CoA + NAD+ <=> Acetyl-CoA + CO2 + NADH + H+ (R00209, EC 1.2.1.104). Catalysed by pyruvate dehydrogenase E1 component subunit alpha: pdhA (KDD17_05310); pyruvate dehydrogenase E1 component subunit beta: KDD17_05305; dihydrolipoyl dehydrogenase: lpdA; pyruvate dehydrogenase E2 component (dihydrolipoyllysine-residue acetyltransferase): KDD17_05300.
* (S)-3-Hydroxybutanoyl-CoA <=> Acetoacetyl-CoA. (S)-3-Hydroxybutanoyl-CoA + NADP+ <=> Acetoacetyl-CoA + NADPH + H+ (R01976, EC 1.1.1.157). Catalysed by 3-hydroxybutyryl-CoA dehydrogenase: KDD17_12340.
* 2-Oxoglutarate => Succinyl-CoA. 2-Oxoglutarate + CoA + NAD+ <=> Succinyl-CoA + CO2 + NADH + H+ (R08549, EC 1.2.1.105). Catalysed by 2-oxoglutarate dehydrogenase E1 component: KDD17_02085; dihydrolipoyl dehydrogenase: lpdA; 2-oxoglutarate dehydrogenase E2 component (dihydrolipoamide succinyltransferase): odhB.
* alpha-D-Glucose 6-phosphate <=> beta-D-Fructose 6-phosphate (R02740, EC 5.3.1.9). Catalysed by glucose-6-phosphate isomerase: pgi.
* L-Serine => Ammonia + Pyruvate. L-Serine <=> Pyruvate + Ammonia (R00220, EC 4.3.1.19). Catalysed by threonine dehydratase: KDD17_00085, KDD17_10595, ilvA (KDD17_15005).
* Formate => CO2. Formate + NAD+ <=> H+ + CO2 + NADH (R00519, EC 1.17.1.9). Catalysed by formate dehydrogenase major subunit: fdhF (KDD17_00135); formate dehydrogenase beta subunit: KDD17_03840.
* Formaldehyde => Formate. S-Formylglutathione + H2O <=> Formate + Glutathione (R00527, EC 3.1.2.12). Catalysed by S-formylglutathione hydrolase: fghA (KDD17_16345).
* D-Glucono-1,5-lactone => D-Gluconic acid. D-Glucono-1,5-lactone + H2O <=> D-Gluconic acid (R01519, EC 3.1.1.17). Catalysed by gluconolactonase: KDD17_17245.

[Modules complete in this genome]
* Serine biosynthesis, glycerate-3P => serine (M00020)
* Cysteine biosynthesis, serine => cysteine (M00021)
* Citrate cycle, first carbon oxidation, oxaloacetate => 2-oxoglutarate (M00010)
* PRPP biosynthesis, ribose-5P => PRPP (M00005)
* Pentose phosphate pathway, non-oxidative phase, fructose-6P => ribose-5P (M00007)
* Entner-Doudoroff pathway, glucose-6P => glyceraldehyde-3P + pyruvate (M00008)
* Propanoyl-CoA metabolism, propanoyl-CoA => succinyl-CoA (M00741)
* Pyruvate oxidation, pyruvate => acetyl-CoA (M00307)
* CAM (Crassulacean acid metabolism), light (M00169)
